One subsystem of KBase model GCF_000023445.1, a genome-scale metabolic model of Maridesulfovibrio salexigens DSM 2638: 32 reactions and 19 genes.
The model file names no subsystems; reactions are grouped by the subsystem or pathway that their identifiers have in BiGG, VMH, KEGG or MetaCyc, so a group may be only a fragment of its pathway.

1. S-Adenosyl-L-methionine:precorrin-4 C20-methyltransferase, EC 2.1.1.130
   S-Adenosyl-L-methionine + Precorrin 2 <=> S-Adenosyl-homocysteine + H+ + Precorrin 3A  (cytosol)
   Genes: DESAL_RS11600
   KEGG R03948

2. cobalt-precorrin-4 methyltransferase, EC 2.1.1.133
   S-Adenosyl-L-methionine + Cobalt-precorrin 4 <=> S-Adenosyl-homocysteine + H+ + Cobalt-precorrin 5  (cytosol)
   Genes: DESAL_RS01345
   KEGG R05810

3. S-adenosyl-L-methionine:precorrin-4 C11 methyltransferase, EC 2.1.1.133
   S-Adenosyl-L-methionine + Precorrin 4 <=> S-Adenosyl-homocysteine + H+ + Precorrin 5  (cytosol)
   Genes: DESAL_RS01345
   KEGG R05181

4. S-Adenosyl-L-methionine:precorrin-3B C17-methyltransferase, EC 2.1.1.131
   S-Adenosyl-L-methionine + Precorrin 3B <=> S-Adenosyl-homocysteine + 2 H+ + Precorrin 4  (cytosol)
   Genes: DESAL_RS03790
   KEGG R05180

5. precorrin-3B C17-methyltransferase, EC 2.1.1.131
   S-Adenosyl-L-methionine + Cobalt-precorrin 3 <=> S-Adenosyl-homocysteine + Cobalt-precorrin 4  (cytosol)
   Genes: DESAL_RS03790
   KEGG R05809

6. 5-aminolevulinate hydro-lyase (adding 5-aminolevulinate and cyclizing; porphobilinogen-forming), EC 4.2.1.24
   2 5-Aminolevulinate => 2 H2O + H+ + Porphobilinogen  (cytosol)
   Genes: DESAL_RS06245
   KEGG R00036

7. porphobilinogen:(4-[2-carboxyethyl]-3-[carboxymethyl]pyrrol-2-yl)methyltransferase (hydrolysing), EC 2.5.1.61, 4.3.1.8
   H2O + 4 Porphobilinogen => 4 NH3 + Hydroxymethylbilane  (cytosol)
   Genes: DESAL_RS03220
   KEGG R00084

8. Hydroxymethylbilane hydro-lyase(cyclizing), EC 4.2.1.75
   Hydroxymethylbilane <=> H2O + UroporphyrinogenIII  (cytosol)
   Genes: DESAL_RS01280
   KEGG R03165

9. Uroporphyrinogen-III carboxy-lyase, EC 4.1.1.37
   4 H+ + UroporphyrinogenIII => 4 CO2 + CoproporphyrinogenIII  (cytosol)
   KEGG R03197

10. Coproporphyrinogen:oxygen oxidoreductase(decarboxylating), EC 1.3.3.3
   O2 + 2 H+ + CoproporphyrinogenIII => 2 H2O + 2 CO2 + ProtoporphyrinogenIX  (cytosol)
   KEGG R03220

11. Protoporphyrinogen-IX:oxygen oxidoreductase, EC 1.3.3.4
   3 O2 + 2 ProtoporphyrinogenIX => 6 H2O + 2 Protoporphyrin  (cytosol)
   KEGG R03222

12. protoheme ferro-lyase (protoporphyrin-forming), EC 4.99.1.1
   Protoporphyrin + Fe2+ => Heme + 2 H+  (cytosol)
   KEGG R00310

13. L-threonine-O-3-phosphate carboxy-lyase, EC 4.1.1.81
   H+ + L-Threonine phosphate => CO2 + (R)-1-Aminopropan-2-yl phosphate  (cytosol)
   Genes: DESAL_RS17760
   KEGG R06530

14. adenosylcobyric acid:(R)-1-aminopropan-2-yl phosphate ligase, EC 6.3.1.10
   ATP + (R)-1-Aminopropan-2-yl phosphate + Adenosylcobyric acid <=> ADP + Phosphate + H+ + Adenosyl cobinamide phosphate  (cytosol)
   Genes: DESAL_RS08080
   KEGG R06529

15. Adenosyl cobinamide kinase, EC 2.7.1.156
   ATP + Adenosyl cobinamide <=> ADP + H+ + Adenosyl cobinamide phosphate  (cytosol)
   Genes: DESAL_RS15010
   KEGG R05221

16. Adenosyl cobinamide phosphate guanyltransferase, EC 2.7.7.62
   GTP + Adenosyl cobinamide phosphate <=> PPi + H+ + Adenosylcobinamide-GDP  (cytosol)
   Genes: DESAL_RS15010
   KEGG R05222

17. Adenosylcobalamin 5'-phosphate synthase, EC 2.7.8.26
   alpha-Ribazole + Adenosylcobinamide-GDP <=> H+ + GMP + Calomide  (cytosol)
   Genes: DESAL_RS18780
   KEGG R05223

18. rxn04413, EC 2.7.1.156
   GTP + Adenosyl cobinamide <=> GDP + H+ + Adenosyl cobinamide phosphate  (cytosol)
   Genes: DESAL_RS15010
   KEGG R06558

19. (S)-4-Amino-5-oxopentanoate 4,5-aminomutase, EC 5.4.3.8
   5-Aminolevulinate <=> L-Glutamate1-semialdehyde  (cytosol)
   Genes: DESAL_RS03780
   KEGG R02272

20. L-glutamate-semialdehyde: NADP+ oxidoreductase(L-glutamyl-tRNA(Glu)-forming), EC 1.2.1.70
   NADPH + H+ + L-Glutamyl-tRNA-Glu <=> NADP + L-Glutamate1-semialdehyde + tRNA-Glu  (cytosol)
   Genes: DESAL_RS09885
   KEGG R04109

21. L-Glutamate:tRNA(Glu) ligase (AMP-forming), EC 6.1.1.17, 6.1.1.24
   ATP + L-Glutamate + tRNA-Glu => PPi + AMP + H+ + L-Glutamyl-tRNA-Glu  (cytosol)
   Genes: DESAL_RS03365
   KEGG R05578

22. adenosylcobyric acid synthase (glutamine-hydrolysing), EC 6.3.5.10
   4 H2O + 4 ATP + 4 L-Glutamine + Adenosyl cobyrinate diamide <=> 4 ADP + 4 Phosphate + 4 L-Glutamate + 4 H+ + Adenosylcobyric acid  (cytosol)
   Genes: DESAL_RS17760
   KEGG R05225

23. adenosylcobyric acid:(R)-1-aminopropan-2-ol ligase (ADP-forming), EC 6.3.1.10
   ATP + 1-Aminopropan-2-ol + Adenosylcobyric acid <=> ADP + Phosphate + H+ + Adenosyl cobinamide  (cytosol)
   Genes: DESAL_RS08080
   KEGG R07302

24. precorrin-8X methylmutase, EC 5.4.1.2, 5.4.99.60
   2 H+ + Cobalt-precorrin 8 <=> Cobyrinate  (cytosol)
   Genes: DESAL_RS07650
   KEGG R05814

25. cob(I)alamin:NAD+ oxidoreductase, EC 1.16.1.4
   NAD + H+ + 2 Cbl <=> NADH + 2 Vitamin B12r  (cytosol)
   Genes: DESAL_RS02425
   KEGG R00099

26. Nicotinate-nucleotide:dimethylbenzimidazole phospho-D-ribosyltransferase, EC 2.4.2.21
   Nicotinate ribonucleotide + Dimethylbenzimidazole <=> H+ + Niacin + alpha-Ribazole 5'-phosphate  (cytosol)
   Genes: DESAL_RS03205
   KEGG R04148

27. alpha-ribazole 5-phosphate phosphatase, EC 3.1.3.73
   H2O + alpha-Ribazole 5'-phosphate => Phosphate + alpha-Ribazole  (cytosol)
   Genes: DESAL_RS01465
   KEGG R04594

28. S-Adenosyl-L-methionine:uroporphyrin-III C-methyltransferase, EC 4.99.1.4
   2 H+ + Siroheme <=> Sirohydrochlorin + Fe2+  (cytosol)
   Genes: DESAL_RS11620 and DESAL_RS14195
   KEGG R02864

29. sirohydrochlorin cobalt-lyase, EC 4.99.1.3
   Co2+ + Sirohydrochlorin <=> 2 H+ + Cobalt-precorrin 2  (cytosol)
   Genes: DESAL_RS11620 and DESAL_RS14195
   KEGG R05807

30. Precorrin 8X 11,12-methylmutase, EC 5.4.1.2, 5.4.99.61
   3 H+ + Precorrin 8 <=> Hydrogenobyrinate  (cytosol)
   Genes: DESAL_RS07650
   KEGG R05177

31. ATP:cobinamide Cobeta-adenosyltransferase, EC 2.5.1.17
   ATP + H+ + Cobinamide => Triphosphate + Adenosyl cobinamide  (cytosol)
   KEGG R07268

32. S-Adenosyl-L-methionine:uroporphyrin-III C-methyltransferase, EC 1.3.1.76
   NAD + Precorrin 2 => NADH + 2 H+ + Sirohydrochlorin  (cytosol)
   KEGG R03947

Genes: DESAL_RS01345, DESAL_RS08080, DESAL_RS11600, DESAL_RS03220, DESAL_RS01280, DESAL_RS03365, DESAL_RS06245, DESAL_RS17760, DESAL_RS15010, DESAL_RS03780, DESAL_RS07650, DESAL_RS02425, DESAL_RS11620, DESAL_RS14195, DESAL_RS01465, DESAL_RS18780, DESAL_RS03790, DESAL_RS03205, DESAL_RS09885

Subsystem: Porphyrin and chlorophyll metabolism